180295.0 (lanl/friendlyNets), a genome-scale metabolic model of Atopostipes suicloacalis: subsystems with one or two reactions
The model file names no subsystems; reactions are grouped by the subsystem or pathway that their identifiers have in BiGG, VMH, KEGG or MetaCyc, so a group may be only a fragment of its pathway.

glycerol-3-phosphate to cytochrome bo oxidase electron transfer
1. sn-glycerol 3-phosphate:ubiquinone-8 oxidoreductase, EC 1.1.5.3, 1.1.99.5
   Ubiquinone-8 + Glycerol-3-phosphate → Glycerone-phosphate + Ubiquinol-8  (cytosol)
   Genes: SHE89210.1
2. anaerobic glycerol-3-phosphate dehydrogenase, EC 1.1.5.3, 1.1.99.5
   Glycerol-3-phosphate + 2-Demethylmenaquinone 8 → Glycerone-phosphate + 2-Demethylmenaquinol 8  (cytosol)
   Genes: SHE89210.1

(aminomethyl)phosphonate degradation
1. diphosphate phosphohydrolase, EC 3.6.1.1
   H2O + PPi → 2 Phosphate + H+  (cytosol)
   Genes: SHE79612.1 or SHE70446.1

Phenylalanine, tyrosine and tryptophan biosynthesis
1. Prephenate:NAD+ oxidoreductase(decarboxylating), EC 1.3.1.12
   Prephenate + NAD → p-hydroxyphenylpyruvate + NADH + CO2  (cytosol)
   Genes: SHE82900.1
2. Prephenate:NADP+ oxidoreductase(decarboxylating), EC 1.3.1.13
   NADP + Prephenate → NADPH + CO2 + p-hydroxyphenylpyruvate  (cytosol)
   Genes: SHE82900.1

Taurine and hypotaurine metabolism
1. ATP:acetate phosphotransferase, EC 2.7.2.1, 2.7.2.15
   Acetate + ATP ⇌ ADP + Acetylphosphate  (cytosol)
   Genes: SHE39014.1
2. acetyl-CoA:phosphate acetyltransferase, EC 2.3.1.8
   Phosphate + Acetyl-CoA ⇌ CoA + Acetylphosphate  (cytosol)
   Genes: SHE62646.1

Inositol phosphate metabolism
1. 1D-myo-Inositol 1-phosphate phosphohydrolase, EC 3.1.3.25
   Inositol 1-phosphate + H2O → L-Inositol + Phosphate  (cytosol)
   Genes: SHE73787.1
2. 1D-myo-Inositol 4-phosphate phosphohydrolase, EC 3.1.3.25
   Inositol 4-phosphate + H2O → Phosphate + L-Inositol  (cytosol)
   Genes: SHE73787.1

Citrate cycle (TCA cycle)
1. Pyruvate:carbon-dioxide ligase (ADP-forming), EC 6.4.1.1
   ATP + Pyruvate + H2CO3 → ADP + Phosphate + Oxaloacetate + H+  (cytosol)
   Genes: SHE59720.1 or SHE64181.1
2. Succinate:CoA ligase (ADP-forming), EC 6.2.1.5
   ATP + CoA + Succinate → Succinyl-CoA + ADP + Phosphate  (cytosol)

Cyanoamino acid metabolism
1. (5-Glutamyl)-peptide:amino-acid 5-glutamyltransferase, EC 2.3.2.2
   L-3-Cyanoalanine + L-Glutamate ⇌ gamma-Glutamyl-beta-cyanoalanine + H2O  (cytosol)
   Genes: SHE80236.1

ketogluconate metabolism
1. 2-dehydro-D-gluconate:NADP+ 2-oxidoreductase, EC 1.1.1.274
   2-Dehydro-D-gluconate + NADP ⇌ 2,5-diketo-D-gluconate + NADPH + H+  (cytosol)
   Genes: SHE81488.1

L-lysine biosynthesis I
1. L-Aspartate-4-semialdehyde hydro-lyase (adding pyruvate and cyclizing), EC 4.2.1.52
   L-Aspartate4-semialdehyde + Pyruvate → Dihydrodipicolinate + 2 H2O + H+  (cytosol)
   Genes: SHE79542.1

glycerol degradation I
1. glycerol transport in/out via diffusion reversible
   Glycerol [cytosol] ⇌ Glycerol [extracellular space]
   Genes: SHE89237.1

Riboflavin metabolism
1. ATP:riboflavin 5'-phosphotransferase, EC 2.7.1.26
   Riboflavin + ATP → FMN + ADP + H+  (cytosol)
   Genes: SHE44044.1
2. ATP:FMN adenylyltransferase, EC 2.7.7.2
   ATP + FMN → PPi + FAD  (cytosol)
   Genes: SHE44044.1

Carbon fixation in photosynthetic organisms
1. Sedoheptulose 1,7-bisphosphate D-glyceraldehyde-3-phosphate-lyase, EC 4.1.2.-, 4.1.2.13
   Sedoheptulose 1,7-bisphosphate ⇌ D-Erythrose4-phosphate + Glycerone-phosphate  (cytosol)
   Genes: SHE94517.1 or SHE64246.1
2. D-Fructose 6-phosphate:D-glyceraldehyde-3-phosphate glycolaldehyde transferase, EC 2.2.1.1
   D-fructose-6-phosphate + Glyceraldehyde3-phosphate ⇌ D-Xylulose5-phosphate + D-Erythrose4-phosphate  (cytosol)
   Genes: SHE43122.1 or SHE69429.1

Synthesis and degradation of ketone bodies
1. acetyl-CoA:acetoacetyl-CoA C-acetyltransferase (thioester-hydrolysing, carboxymethyl-forming), EC 2.3.3.10, 4.1.3.5
   H2O + Acetyl-CoA + Acetoacetyl-CoA → HMG-CoA + CoA + H+  (cytosol)
   Genes: SHF12606.1

Ascorbate and aldarate metabolism
1. D-glucarate hydro-lyase, EC 4.2.1.40
   D-Glucarate → 2-Dehydro-3-deoxy-D-glucarate + H2O  (cytosol)
   Genes: SHF03063.1
2. D-Glucarate hydro-lyase, EC 4.2.1.40
   D-Glucarate → 5-Dehydro-4-deoxy-D-glucarate + H2O  (cytosol)
   Genes: SHF03063.1

Lipoic acid metabolism
1. ATP:lipoate adenylyltransferase, EC 2.7.7.63
   Lipoate + ATP → Lipoyl-AMP + PPi  (cytosol)
   Genes: SHE74383.1 or SHF08868.1
2. ATP:lipoate adenylyltransferase, EC 2.7.7.63
   (R)-Lipoic acid + ATP → PPi + Lipoyl-AMP  (cytosol)
   Genes: SHE74383.1 or SHF08868.1

superoxide radicals degradation
1. Superoxide:superoxide oxidoreductase, EC 1.15.1.1
   O2 + H2O2 → 2 O2- + 2 H+  (cytosol)
   Genes: SHE99902.1

Nitrogen metabolism
1. carbonate hydro-lyase (carbon-dioxide-forming), EC 4.2.1.1
   H+ + H2CO3 ⇌ H2O + CO2  (cytosol)
   Genes: SHE66173.1
2. carbamate hydro-lyase, EC 3.5.1.110, 4.2.1.104
   Carbamate + 2 H+ → CO2 + NH3  (cytosol)

Streptomycin biosynthesis
1. 1D-myo-Inositol 3-phosphate phosphohydrolase, EC 3.1.3.25
   Inositol 3-phosphate + H2O → Phosphate + L-Inositol  (cytosol)
   Genes: SHE73787.1
2. ATP:D-glucose 6-phosphotransferase, EC 2.7.1.1, 2.7.1.2
   ATP + D-Glucose → ADP + H+ + D-glucose-6-phosphate  (cytosol)
   Genes: SHF00044.1

Aminoacyl-tRNA biosynthesis
1. L-Proline:tRNA(Pro) ligase (AMP-forming), EC 6.1.1.15
   tRNA(Pro) + ATP + L-Proline → L-Prolyl-tRNA(Pro) + PPi + AMP + 2 H+  (cytosol)
   Genes: SHE43596.1

rubber biosynthesis
1. Farnesyl diphosphate:Isopentenyl diphosphate farnesyl cistransferase, EC 2.5.1.-
   Farnesyldiphosphate + Isopentenyldiphosphate → trans,trans,cis-Geranylgeranyl diphosphate + PPi + H+  (cytosol)
   Genes: SHE43479.1

glycerol degradation V
1. Phosphoenolpyruvate:glycerone phosphotransferase, EC 2.7.1.121
   Phosphoenolpyruvate + Glycerone ⇌ Pyruvate + Glycerone-phosphate  (cytosol)
   Genes: SHE89279.1 or SHE34403.1 or SHE89306.1 or SHE34447.1 or SHE89256.1 or SHE34367.1 or SHE89256.1 or SHE34367.1 or SHE37223.1

heterolactic fermentation
1. rxn11040, EC 1.1.1.343, 1.1.1.44
   6-Phospho-D-gluconate + NAD → NADH + CO2 + D-Ribulose5-phosphate  (cytosol)
   Genes: SHE46735.1

ATP biosynthesis
1. F(1)-ATPase, EC 3.6.3.14, 7.1.2.2
   ADP [cytosol] + Phosphate [cytosol] + 4 H+ [extracellular space] ⇌ H2O [cytosol] + ATP [cytosol] + 3 H+ [cytosol]
   Genes: SHF02736.1 or SHF02773.1 or (SHF02953.1 and SHF02917.1 and SHF02991.1 and SHF02883.1)
2. coupling factors (F0, F1 and CF1), EC 3.6.3.14, 7.1.2.2
   ADP [cytosol] + Phosphate [cytosol] + 4 H+ [extracellular space] → H2O [cytosol] + ATP [cytosol] + 3 H+ [cytosol]

D-Alanine metabolism
1. alanine racemase, EC 5.1.1.1
   L-Alanine ⇌ D-Alanine  (cytosol)
   Genes: SHE84643.1 or SHE67004.1
2. D-AlanineD-Alanine ligase (ADP-forming), EC 6.3.2.4
   ATP + 2 D-Alanine → ADP + Phosphate + H+ + Ala-Ala  (cytosol)
   Genes: SHF04696.1

Thiamine metabolism
1. ATP:thiamine diphosphotransferase, EC 2.7.6.2
   Thiamin + ATP → AMP + TPP + H+  (cytosol)
   Genes: SHE72709.1

Butanoate metabolism
1. Acetoacetate:CoA ligase (AMP-forming), EC 6.2.1.16
   Acetoacetate + ATP + CoA → PPi + AMP + H+ + Acetoacetyl-CoA  (cytosol)
   Genes: SHE31195.1
2. (R,R)-Butane-2,3-diol:NAD+ oxidoreductase, EC 1.1.1.4
   BDOH + NAD ⇌ (-)-acetoin + NADH + H+  (cytosol)
   Genes: SHE47712.1

superpathway of methylglyoxal degradation
1. D-lactate dehydrogenase, EC 1.1.-.-, 1.1.2.4, 1.1.5.-
   D-Lactate + Ubiquinone-8 → Pyruvate + Ubiquinol-8  (cytosol)
   Genes: SHE69938.1

aerobic respiration I (cytochrome c)
1. dihydronicotinamide adenine dinucleotide-coenzyme Q reductase, EC 1.6.5.2, 1.6.5.3, 1.6.5.9
   NADH + H+ + Ubiquinone-8 → NAD + Ubiquinol-8  (cytosol)
   Genes: SHE58938.1 or SHF20332.1 or SHF20297.1 or SHF04909.1
2. fumarate reductase complex (i.e. FRD, involved in anaerobic respiration, repressed in aerobic respiration), EC 1.3.5.1, 1.3.99.1
   Succinate + Ubiquinone-8 ⇌ Fumarate + Ubiquinol-8  (cytosol)
   Genes: SHE34292.1 or SHE96194.1

ophiobolin F biosynthesis
1. geranylgeranyl-diphosphate:isopentenyl-diphosphate transtransferase, EC 2.5.1.81
   Geranylgeranyl diphosphate + Isopentenyldiphosphate → pendp + PPi + H+  (cytosol)
   Genes: SHF02662.1

phenylmercury acetate degradation
1. Hg:NADP+ oxidoreductase, EC 1.16.1.1
   Hg + NADP ⇌ NADPH + H+ + Hg2+  (cytosol)
   Genes: SHE28438.1 or SHE28983.1

long-chain fatty acid activation
1. acyl-coenzyme A ligase, EC 6.2.1.3
   ATP + CoA + ocdca → strcoa + PPi + AMP + H+  (cytosol)
   Genes: SHE31195.1
2. acyl-coenzyme A ligase, EC 6.2.1.3
   ATP + CoA + Myristic acid → PPi + AMP + H+ + Myristoyl-CoA  (cytosol)
   Genes: SHE31195.1

Carbon fixation pathways in prokaryotes
1. Succinate:(acceptor) oxidoreductase, EC 1.3.99.1
   Fumarate + FADH2 → FAD + Succinate + H+  (cytosol)
   Genes: SHE34292.1 or SHE96194.1

Caprolactam degradation
1. epsilon-Caprolactone lactonohydrolase, EC 3.1.1.-, 3.1.1.17
   2-Oxepanone + H2O ⇌ 6-Hydroxyhexanoate + H+  (cytosol)
   Genes: SHE63189.1

Lipopolysaccharide biosynthesis
1. (R)-3-Hydroxytetradecanoly-[acyl-carrier-protein]:UDP-N-acetyl-glucosamine 3-O-(3-hydroxytetradecanoyl)transferase, EC 2.3.1.129
   UDP-N-acetylglucosamine + H+ + HMA → UDP-3-O-(beta-hydroxymyristoyl)-N-acetylglucosamine + ACP  (cytosol)
   Genes: SHF15191.1 or SHE55097.1

9-decynoate biosynthesis
1. acyl-[acyl-carrier-protein] synthetase  (n-C10:0), EC 6.2.1.20
   Decanoate + ATP + ACP → PPi + AMP + H+ + Decanoyl-ACP  (cytosol)
   Genes: SHF15191.1 or SHE55097.1

sedoheptulose bisphosphate bypass
1. ATP:Sedoheptulose 7-phosphate 1-phosphotransferase, EC 2.7.1.11
   ATP + Sedoheptulose7-phosphate → ADP + H+ + Sedoheptulose 1,7-bisphosphate  (cytosol)
   Genes: SHF15550.1

pentose phosphate pathway (oxidative branch) I
1. D-glucose-6-phosphate:NADP+ 1-oxidoreductase, EC 1.1.1.363, 1.1.1.49
   NADP + D-glucose-6-phosphate ⇌ NADPH + H+ + 6-phospho-D-glucono-1-5-lactone  (cytosol)
   Genes: SHE99764.1

Folate biosynthesis
1. 7,8-dihydropteroate:L-glutamate ligase (ADP-forming), EC 6.3.2.12, 6.3.2.17
   Dihydropteroate + ATP + L-Glutamate → ADP + Phosphate + H+ + Dihydrofolate  (cytosol)
   Genes: SHE88785.1 and SHE88785.1
2. Tetrahydrofolate:L-glutamate gamma-ligase (ADP-forming), EC 6.3.2.17
   ATP + L-Glutamate + Tetrahydrofolate → THF-L-glutamate + ADP + Phosphate + H+  (cytosol)
   Genes: SHE88785.1

pyruvate fermentation to acetate and lactate I
1. pyruvate:NAD+ 2-oxidoreductase (CoA-acetylating), EC 1.2.1.-, 1.2.1.M10, 1.2.4.1
   NAD + CoA + Pyruvate → NADH + CO2 + Acetyl-CoA  (cytosol)
   Genes: SHE73950.1 or SHE73908.1 or SHE73870.1 or SHE73829.1

S-methyl-5'-thioadenosine degradation III
1. S-methyl-5'-thioadenosine amidohydrolase, EC 3.5.4.31
   H2O + H+ + 5-Methylthioadenosine → 5'-Deoxy-5'-methylthioinosine + NH3  (cytosol)
   Genes: SHE71598.1 or SHE71629.1

glycogen degradation I
1. maltodextrin phosphorylase, EC 2.4.1.1
   Phosphate + Maltotetraose → Glucose-1-phosphate + Amylotriose  (cytosol)
   Genes: SHE49090.1

Lysine degradation
1. 6-Amino-2-oxohexanoate cyclation
   2-Oxo-6-aminocaproate → delta1-Piperideine-2-carboxylate + H2O + H+  (cytosol)

Valine, leucine and isoleucine biosynthesis
1. 2-Oxo-4-methyl-3-carboxypentanoate decarboxylation
   2-isopropyl-3-oxosuccinate + H+ → 4MOP + CO2  (cytosol)

Tryptophan metabolism
1. rxn02989
   2-Amino-3-carboxymuconate semialdehyde → Quinolinate + H2O  (cytosol)

L-lysine degradation VII
1. RXN-8243
   H2O2 + 2-Oxo-6-aminocaproate → 5-Aminopentanoate + H2O + CO2  (cytosol)

superpathway of chorismate metabolism
1. 1,4-dihydroxy-2-naphthoate octaprenyltransferase, EC 2.5.1.74
   1-4-Dihydroxy-2-naphthoate + Farnesylfarnesylgeraniol → CO2 + PPi + 2-Demethylmenaquinol 8  (cytosol)
2. 5-demethylubiquinone-8 methyltransferase, EC 2.1.1.64
   S-Adenosyl-L-methionine + 2-Octaprenyl-3-methyl-5-hydroxy-6-methoxy-1,4-benzoquinone → S-Adenosyl-homocysteine + H+ + Ubiquinol-8  (cytosol)

Tyrosine metabolism
1. L-tyrosine ammonia-lyase (trans-p-hydroxycinnamate-forming), EC 4.3.1.23, 4.3.1.25
   L-Tyrosine → 4-Coumarate + NH3  (cytosol)

poly(ribitol phosphate) wall teichoic acid biosynthesis I (B. subtilis)
1. UDP-N-acetyl-D-mannosamine:N-acetyl-beta-D-glucosaminyldiphosphoundecaprenol beta-1,4-N-acetylmannosaminyltransferase, EC 2.4.1.187
   Undecaprenyl diphospho N-acetyl-glucosamine + UDP-N-acetyl-D-mannosamine → N-Acetyl-beta-D-mannosaminyl-1,4-N-acetyl-D- glucosaminyldiphosphoundecaprenol + UDP  (cytosol)

enterobacterial common antigen biosynthesis
1. UDP-N-acetyl-D-glucosamine:undecaprenyl-phosphate N-acetyl-D-glucosamine phosphotransferase, EC 2.7.8.33
   UDP-N-acetylglucosamine + Undecaprenylphosphate → UMP + Undecaprenyl diphospho N-acetyl-glucosamine  (cytosol)

pyridoxal 5'-phosphate biosynthesis II
1. pyridoxal 5'-phosphate synthase (glutamine hydrolyzing), EC 4.3.3.6
   L-Glutamine + ribose-5-phosphate + Glyceraldehyde3-phosphate → 3 H2O + Phosphate + Pyridoxal phosphate + L-Glutamate + H+  (cytosol)

L-histidine degradation V
1. rxn45106_c0, EC 2.6.1.58
   Pyruvate + L-Histidine → L-Alanine  (cytosol)

L-methionine biosynthesis I
1. rxn41492_c0
   Dehydroalanine → 2-iminiopropanoate  (cytosol)
2. rxn44493_c0
   H2O + 2-iminiopropanoate → NH3 + Pyruvate  (cytosol)

L-cysteine degradation II
1. rxn47875_c0
   L-Cysteine → H+ + H2S + Dehydroalanine  (cytosol)